MGYG000314508.gff (ParkinsonLab/ChickenGIT_modeling): GDP-glucose biosynthesis
Organism: an organism or community that the file does not name
5 reactions and 1 gene.
The model file names no subsystems; reactions are grouped by the subsystem or pathway that their identifiers have in BiGG, VMH, KEGG or MetaCyc, so a group may be only a fragment of its pathway.

1. alpha-D-Glucose 1-phosphate 1,6-phosphomutase (rxn00704_c0), EC 5.4.2.2, 2.7.5.1
   Glucose-1-phosphate <=> D-glucose-6-phosphate  (cytosol)
   Genes: MGYG000314508_9_13563_14912

2. D-Ribose 1,5-phosphomutase (rxn00778_c0), EC 5.4.2.2, 2.7.5.1
   Ribose 1-phosphate <=> ribose-5-phosphate  (cytosol)
   Genes: MGYG000314508_9_13563_14912

3. alpha-D-Hexose 1-phosphate 1,6-phosphomutase (rxn02379_c0), EC 5.4.2.2, 2.7.5.1
   alpha-D-Hexose 1-phosphate <=> alpha-D-Hexose 6-phosphate  (cytosol)
   Genes: MGYG000314508_9_13563_14912

4. alpha-D-glucose 1,6-phosphomutase (rxn12204_c0), EC 5.4.2.2, 2.7.5.1
   Glucose-1-phosphate <=> beta-D-Glucose 6-phosphate  (cytosol)
   Genes: MGYG000314508_9_13563_14912

5. D-Ribose 1,5-phosphomutase (rxn15115_c0), EC 5.4.2.2, 2.7.5.1
   Ribose 1-phosphate <=> alpha-D-Ribose 5-phosphate  (cytosol)
   Genes: MGYG000314508_9_13563_14912